Organism: Mus musculus
Category: Metabolic
Propagated by homology from PW037432

## Summary
A triglyceride (TG, triacylglycerol, TAG, or triacylglyceride) is an ester derived from glycerol and three fatty acids. Triglycerides are the main constituents of body fat in humans and other animals, as well as vegetable fat. They are also present in the blood to enable the bidirectional transference of adipose fat and blood glucose from the liver, and are a major component of human skin oils (Wikipedia). De novo biosynthesis of triglycerides is also known as the phosphatidic acid pathway, and it is mainly associated with the liver and adipose tissue. All membrane-localized enzymes are coloured dark green in the image. First, dihydroxyacetone phosphate (or glycerone phosphate) from glycolysis is used by the cytosolic enzyme glycerol-3-phosphate dehydrogenase [NAD(+)] to synthesize sn-glycerol 3-phosphate. Second, the mitochondrial outer membrane enzyme glycerol-3-phosphate acyltransferase esterifies an acyl-group to the sn-1 position of sn-glycerol 3-phosphate to form 1-acyl-sn-glycerol 3-phosphate (lysophosphatidic acid or LPA). The next three steps are localized to the endoplasmic reticulum membrane. The enzyme 1-acyl-sn-glycerol-3-phosphate acyltransferase converts LPA into phosphatidic acid (1,2-diacyl-sn-glycerol 3-phosphate) by esterifying an acyl-group to the sn-2 position of the glycerol backbone. Next, magnesium-dependent phosphatidate phosphatase catalyzes the conversion of phosphatidic acid into diacylglycerol. Last, the enzyme diacylglycerol O-acyltransferase synthesizes triacylglycerol from diacylglycerol and a fatty acyl-CoA.

## Proteins
Diacylglycerol O-acyltransferase 1 (Dgat1, Q9Z2A7); Glycerol-3-phosphate acyltransferase 1, mitochondrial (Gpam, Q61586); Phosphatidate phosphatase LPIN1 (Lpin1, Q91ZP3); 1-acyl-sn-glycerol-3-phosphate acyltransferase beta (Agpat2, Q8K3K7); Glycerol-3-phosphate dehydrogenase [NAD(+)], cytoplasmic (Gpd1, P13707)

## Metabolites
Coenzyme A; DG(22:0/i-13:0/0:0); Dihydroxyacetone phosphate; Docosanoyl-CoA; Glycerol 3-phosphate; Hydrogen Ion; Isoheptadecanoyl-CoA; Isotridecanoyl-CoA; LPA(22:0/0:0); NAD; NADH; PA(22:0/i-13:0); Phosphate; TG(22:0/i-13:0/i-17:0); Water

## Steps
1. NADH + Dihydroxyacetone phosphate + Hydrogen Ion => NAD + Glycerol 3-phosphate; enzyme: Glycerol-3-phosphate dehydrogenase [NAD(+)], cytoplasmic (Gpd1)
2. Docosanoyl-CoA + Glycerol 3-phosphate => Coenzyme A + LPA(22:0/0:0); enzyme: Glycerol-3-phosphate acyltransferase 1, mitochondrial (Gpam)
3. Transport: LPA(22:0/0:0) [Mitochondrial Outer Membrane] => LPA(22:0/0:0) [Endoplasmic Reticulum Membrane]
4. Isotridecanoyl-CoA + LPA(22:0/0:0) => Coenzyme A + PA(22:0/i-13:0); enzyme: 1-acyl-sn-glycerol-3-phosphate acyltransferase beta (Agpat2)
5. Water + PA(22:0/i-13:0) => DG(22:0/i-13:0/0:0) + Phosphate; enzyme: Phosphatidate phosphatase LPIN1 (Lpin1)
6. DG(22:0/i-13:0/0:0) + Isoheptadecanoyl-CoA => Coenzyme A + TG(22:0/i-13:0/i-17:0); enzyme: Diacylglycerol O-acyltransferase 1 (Dgat1)

## Linked pathways
Glycolysis via Dihydroxyacetone phosphate

## References
PMID 8944226

Pathway: De Novo Triacylglycerol Biosynthesis TG(22:0/i-13:0/i-17:0) (SMP0102692, PW103732)